PKT (anicetdji/metabolic-modelling): Pyruvate metabolism
Organism: Escherichia coli str. K-12 substr. MG1655
10 reactions and 37 genes.
The model file names no subsystems; reactions are grouped by the subsystem or pathway that their identifiers have in BiGG, VMH, KEGG or MetaCyc, so a group may be only a fragment of its pathway.

1. Acetate kinase (ACKr), EC 2.7.2.1, 2.7.2.15
   Acetate + ATP ⇌ Acetyl phosphate + ADP  (cytosol)
   Genes: ackA [b2296] or purT [b1849] or tdcD [b3115]

2. Phosphotransacetylase (PTAr), EC 2.3.1.8
   Acetyl-CoA + Phosphate ⇌ Acetyl phosphate + CoA  (cytosol)
   Genes: pta [b2297] or eutD [b2458]

3. Acetyl-CoA synthetase (ACS), EC 6.2.1.1
   Acetate + ATP + CoA → Acetyl-CoA + AMP + Diphosphate  (cytosol)
   Genes: acs [b4069]

4. Acetaldehyde dehydrogenase (acetylating) (ACALD), EC 1.2.1.10
   Acetaldehyde + CoA + NAD+ ⇌ Acetyl-CoA + H+ + NADH  (cytosol)
   Genes: mhpF [b0351] or adhE [b1241]

5. Pyruvate synthase (POR5)
   CoA + 2 Flavodoxin semi oxidized + Pyruvate ⇌ Acetyl-CoA + CO2 + 2 Flavodoxin reduced + H+  (cytosol)
   Genes: (ydbK [b1378] and fldA [b0684]) or (ydbK [b1378] and fldB [b2895])

6. Alcohol dehydrogenase (ethanol) (ALCD2x), EC 1.1.1.1, 1.1.1.71
   Ethanol + NAD+ ⇌ Acetaldehyde + H+ + NADH  (cytosol)
   Genes: adhE [b1241] or adhP [b1478]

7. D-lactate dehydrogenase (LDH_D), EC 1.1.1.28
   D-Lactate + NAD+ ⇌ H+ + NADH + Pyruvate  (cytosol)
   Genes: ldhA [b1380]

8. Pyruvate formate lyase (PFL), EC 2.3.1.54
   CoA + Pyruvate → Acetyl-CoA + Formate  (cytosol)
   Genes: (pflA [b0902] and pflB [b0903]) or (pflA [b0902] and tdcE [b3114]) or (pflD [b3951] and pflC [b3952]) or ((pflA [b0902] and pflB [b0903]) and grcA [b2579])

9. Formate-hydrogen lyase (FHL)
   Formate + H+ → CO2 + Hydrogen  (cytosol)
   Genes: (fdhF [b4079] and (hyfI [b2489] and hyfG [b2487] and hyfE [b2485] and hyfB [b2482] and hyfC [b2483] and hyfF [b2486] and hyfJ [b2490] and hyfH [b2488] and hyfD [b2484] and hyfA [b2481])) or (fdhF [b4079] and (hycD [b2722] and hycC [b2723] and hycB [b2724] and hycF [b2720] and hycE [b2721] and hycG [b2719])) Closed in the default model.

10. Oxaloacetate decarboxylase (OAADC), EC 1.1.1.38, 1.1.1.40, 4.1.1.3
   H+ + Oxaloacetate → CO2 + Pyruvate  (cytosol)
   Genes: eda [b1850] Closed in the default model.

Genes: mhpF, adhE, ackA, purT, tdcD, acs, adhP, fdhF, hyfI, hyfG, hyfE, hyfB, hyfC, hyfF, hyfJ, hyfH, hyfD, hyfA, hycD, hycC, hycB, hycF, hycE, hycG, ldhA, eda, pflA, pflB, tdcE, pflD, pflC, grcA, ydbK, fldA, fldB, pta, eutD